Nucleotides in Mus musculus
Subsystem of Mus musculus (cnapy-org/metabolic-pathway-maps), a genome-scale metabolic model of Mus musculus. It holds 164 reactions and 102 genes.

- AMP + ATP ⇌ 2 ADP in the cytosol. Adenylate kinase (EC 2.7.4.3), encoded by Ak5 or Ak7 or Ak1 or Ak5.
- AMP + GTP ⇌ ADP + GDP in the cytosol. Adentylate kinase (GTP) (EC 2.7.4.10, 2.7.4.4), encoded by Ak5 or Ak5.
- AMP + GTP ⇌ ADP + GDP in the mitochondria. Adentylate kinase  GTP (EC 2.7.4.10, 2.7.4.4), encoded by Ak3.
- ATP → CAMP + Diphosphate in the cytosol. Adenylate cyclase (EC 4.6.1.1), encoded by Adcy9 or Adcy1 or Adcy2 or Adcy6 or Adcy10 or Adcy6 or Adcy3 or Adcy8 or Adcy7 or Adcy4 or Adcy5.
- CAMP + H2O → AMP + H+ in the cytosol. 3',5'-cyclic-nucleotide phosphodiesterase (EC 3.1.4.17, 3.1.4.53), encoded by Pde8a or Pde11a or Pde1a or Pde3b or Pde10a or Pde3b or Pde4d or Pde7a or Pde7a or Pde8a or Pde3a or Pde4b or Pde1b or Pde4c or Pde1c or Pde1a or Pde8b or Pde8a or Pde2a or Pde8a or Pde7b or Pde8a.
- Adenosine + ATP → ADP + AMP + H+ in the cytosol. Adenosine kinase (EC 2.7.1.20, 2.7.1.74), encoded by Adk or Adk.
- Adenosine + ATP → ADP + AMP + H+ in the mitochondria. Adenosine kinase, mitochondria (EC 2.7.1.20, 2.7.1.74), no gene assigned.
- ADPglucose + H2O → AMP + D-Glucose 1-phosphate + 2 H+ in the cytosol. ADPglucose diphosphatase (EC 3.6.1.13, 3.6.1.21, 3.6.1.9), encoded by Nudt5.
- Adpman c + H2O → AMP + 2 H+ + D-Mannose 1-phosphate in the cytosol. ADPmannose diphosphatase (EC 3.6.1.21), encoded by Nudt5.
- ADPribose + H2O → AMP + 2 H+ + Alpha-D-Ribose 5-phosphate in the cytosol. ADPribose diphosphatase (EC 3.6.1.13), encoded by Nudt5.
- ADPribose + H2O → AMP + 2 H+ + Alpha-D-Ribose 5-phosphate in the mitochondria. ADPribose diphosphatase (mitochondrial) (EC 3.6.1.13), encoded by Nudt9 or Nudt9 or Nudt9.
- AMP + H2O + H+ → IMP + Ammonium in the cytosol. Adenosine monophosphate deaminase (EC 3.5.4.17, 3.5.4.6), encoded by Ampd3 or Ampd1 or Ampd2 or Ampd2 or Ampd2.
- L-Aspartate + GTP + IMP → N6-(1,2-Dicarboxyethyl)-AMP + GDP + 2 H+ + Phosphate in the cytosol. Adenylosuccinate synthase (EC 6.3.4.4), encoded by Adss1 or Adss2 or Adss1.
- N6-(1,2-Dicarboxyethyl)-AMP → AMP + Fumarate in the cytosol. Adenylsuccinate lyase (EC 4.3.2.2), encoded by Adsl or Adsl.
- H2O + IMP + Nicotinamide adenine dinucleotide → H+ + Nicotinamide adenine dinucleotide - reduced + Xanthosine 5'-phosphate in the cytosol. IMP dehydrogenase (EC 1.1.1.205), encoded by Impdh2 or Impdh1 or Impdh1.
- ATP + L-Glutamine + H2O + Xanthosine 5'-phosphate → AMP + L-Glutamate + GMP + 2 H+ + Diphosphate in the cytosol. GMP synthase (EC 6.3.5.2), encoded by Gmps.
- ATP + GMP ⇌ ADP + GDP in the cytosol. Guanylate kinase (GMP:ATP) (EC 2.7.4.8), encoded by Guk1.
- GMP + 2 H+ + Nicotinamide adenine dinucleotide phosphate - reduced → IMP + Nicotinamide adenine dinucleotide phosphate + Ammonium in the cytosol. GMP reductase (EC 1.7.1.7), encoded by Gmpr2 or Gmpr or Gmpr2 or Gmpr2.
- GMP + H2O → Guanosine + Phosphate in the cytosol. 5'-nucleotidase (GMP) (EC 3.1.3.5), encoded by Nt5c2.
- H2O + Xanthosine 5'-phosphate → Phosphate + Xanthosine in the cytosol. 5'-nucleotidase (XMP) (EC 3.1.3.5), encoded by Nt5c2.
- Phosphate + Xanthosine ⇌ Alpha-D-Ribose 1-phosphate + Xanthine in the cytosol. Purine-nucleoside phosphorylase (Xanthosine) (EC 2.4.2.-, 2.4.2.1), encoded by Pnp2.
- Adenosine + Phosphate ⇌ Adenine + Alpha-D-Ribose 1-phosphate in the cytosol. Purine-nucleoside phosphorylase (Adenosine) (EC 2.4.2.1), encoded by Pnp2.
- P1,P4-Bis(5'-adenosyl) tetraphosphate + H2O → AMP + ATP + 2 H+ in the cytosol. Ap4A hydrolase, asymmetrically (EC 3.6.1.17, 3.6.1.61), encoded by Nudt2 or Nudt2 or Nudt2.
- ATP + 2 H2O → AMP + 2 H+ + 2 Phosphate in the extracellular space. ATP diphosphohydrolase (EC 3.6.1.5), encoded by Entpd6 or Entpd1 or Entpd2 or Entpd2 or Entpd3 or Entpd5.
- ADP + H2O → AMP + H+ + Phosphate in the extracellular space. ATP diphosphohydrolase (EC 3.1.3, 3.1.3.2, 3.6.1.15), encoded by Entpd6 or Entpd1 or Entpd2 or Entpd2 or Entpd3 or Entpd5.
- H2O + Adenosine 3',5'-bisphosphate → AMP + Phosphate in the cytosol. 3',5'-bisphosphate nucleotidase (EC 3.1.3.7, 3.1.3.97), encoded by Bpnt1.
- ATP + Cytidine → ADP + CMP + H+ in the cytosol. ATP:cytidine 5'-phosphotransferase (EC 2.7.1.213, 2.7.1.48), encoded by Uck2 or Uck1.
- ATP + Cytidine → ADP + CMP + H+ in the mitochondria. Cytidine kinase (ATP), mitochondrial (EC 2.7.1.213, 2.7.1.48), no gene assigned.
- Cytidine + H2O + H+ → Ammonium + Uridine in the nucleus. Cytidine deaminase, nuclear (EC 3.5.4.5), encoded by Aicda.
- ATP + CMP ⇌ ADP + CDP in the cytosol. Cytidylate kinase (CMP) (EC 2.7.4.14, 2.7.4.25), encoded by Cmpk1.
- CMP + DGTP ⇌ CDP + DGDP in the cytosol. Cytidylate kinase (CMP,dGTP), encoded by Cmpk1.
- CMP + GTP ⇌ CDP + GDP in the cytosol. Cytidylate kinase (CMP)(GTP), encoded by Ak5 or Ak5.
- CTP + DCMP ⇌ CDP + DCDP in the cytosol. Adenylate kinase, encoded by Cmpk1.
- CMP + CTP ⇌ 2 CDP in the cytosol. Adenylate kinase, encoded by Cmpk1.
- CMP + UTP ⇌ CDP + UDP in the cytosol. Cytidylate kinase (CMP,UTP), encoded by Cmpk1.
- CMP + DATP ⇌ CDP + DADP in the cytosol. Cytidylate kinase (CMP,dATP), encoded by Cmpk1.
- CMP + DCTP ⇌ CDP + DCDP in the cytosol. Cytidylate kinase (CMP,dCTP), encoded by Cmpk1.
- ATP + CDP ⇌ ADP + CTP in the cytosol. Nucleoside-diphosphate kinase (ATP:CDP) (EC 2.7.4.6), encoded by Nme6 or (Nme2 and Nme1) or Nme3 or Nme7 or Nme7 or (Nme2 and Nme1).
- CTP + UMP ⇌ CDP + UDP in the cytosol. UMP kinase (CTP), encoded by Cmpk1.
- CDP + Reduced thioredoxin → DCDP + H2O + Oxidized thioredoxin in the cytosol. Ribonucleoside-diphosphate reductase (CDP) (EC 1.17.4.1), encoded by Rrm1 and Rrm2.
- DCMP + DGTP ⇌ DCDP + DGDP in the cytosol. Cytidylate kinase (dCMP,dGTP), encoded by Cmpk1.
- DCMP + DCTP ⇌ 2 DCDP in the cytosol. Cytidylate kinase (dCMP,dCTP), encoded by Cmpk1.
- DATP + DCMP ⇌ DADP + DCDP in the cytosol. Cytidylate kinase (dCMP,dATP), encoded by Cmpk1.
- DAMP + DATP ⇌ 2 DADP in the cytosol. Adenylate kinase (d form), encoded by Ak5 or Ak5.
- ATP + DADP ⇌ ADP + DATP in the cytosol. Nucleoside-diphosphate kinase (ATP:dADP) (EC 2.7.4.6), encoded by Nme7 or Nme6 or Nme3 or (Nme2 and Nme1) or Nme7 or (Nme2 and Nme1).
- DATP + UMP ⇌ DADP + UDP in the cytosol. UMP kinase (dATP), encoded by Cmpk1.
- DCMP + UTP ⇌ DCDP + UDP in the cytosol. Cytidylate kinase (dCMP,UTP), encoded by Cmpk1.
- ATP + DCMP ⇌ ADP + DCDP in the cytosol. Cytidylate kinase (dCMP) (EC 2.7.4.13, 2.7.4.14, 2.7.4.25), encoded by Cmpk1.
- DCMP + GTP ⇌ DCDP + GDP in the cytosol. Cytidylate kinase (dCMP)(GTP), encoded by Ak5 or Ak5.
- DCDP + H2O → DCMP + H+ + Phosphate in the cytosol. Nucleoside-diphosphatase (dCDP) (EC 3.6.1.12, 3.6.1.6), no gene assigned.
- ATP + DCDP ⇌ ADP + DCTP in the cytosol. Nucleoside-diphosphate kinase (ATP:dCDP) (EC 2.7.4.6), encoded by Nme7 or Nme6 or Nme3 or (Nme2 and Nme1) or Nme7 or (Nme2 and Nme1).
- DCTP + UMP ⇌ DCDP + UDP in the cytosol. UMP kinase (dCTP), encoded by Cmpk1.
- ATP + DGMP ⇌ ADP + DGDP in the cytosol. Deoxyguanylate kinase (dGMP:ATP) (EC 2.7.4.12, 2.7.4.13, 2.7.4.8), encoded by Guk1.
- ATP + DGDP ⇌ ADP + DGTP in the cytosol. Nucleoside-diphosphate kinase (ATP:dGDP) (EC 2.7.4.6), encoded by Nme7 or Nme6 or Nme3 or (Nme2 and Nme1) or Nme7 or (Nme2 and Nme1).
- DGTP + UMP ⇌ DGDP + UDP in the cytosol. UMP kinase (dGTP), encoded by Cmpk1.
- H+ + Nicotinamide adenine dinucleotide phosphate - reduced + Oxidized thioredoxin → Nicotinamide adenine dinucleotide phosphate + Reduced thioredoxin in the cytosol. Thioredoxin reductase (NADPH) (EC 1.6.4.5, 1.8.1.9), encoded by Txnrd1 or Txnrd1 or Txnrd1 or Txnrd1.
- ADP + Reduced thioredoxin → DADP + H2O + Oxidized thioredoxin in the cytosol. Ribonucleoside-diphosphate reductase (ADP) (EC 1.17.4.1), encoded by Rrm1 and Rrm2.
- GDP + Reduced thioredoxin → DGDP + H2O + Oxidized thioredoxin in the cytosol. Ribonucleoside-diphosphate reductase (GDP) (EC 1.17.4.1), encoded by Rrm1 and Rrm2.
- Reduced thioredoxin + UDP → DUDP + H2O + Oxidized thioredoxin in the cytosol. Ribonucleoside-diphosphate reductase (UDP) (EC 1.17.4.1), encoded by Rrm1 and Rrm2.
- DUDP + H2O → DUMP + H+ + Phosphate in the cytosol. Nucleoside-diphosphatase (dUDP) (EC 3.6.1.23), encoded by Dtymk.
- DUMP + 5,10-Methylenetetrahydrofolate → 7,8-Dihydrofolate + DTMP in the cytosol. Thymidylate synthase (EC 2.1.1.45), encoded by Tyms.
- ATP + DTMP ⇌ ADP + DTDP in the cytosol. DTMP kinase (EC 2.7.4.12, 2.7.4.13, 2.7.4.9), encoded by Dtymk.
- ATP + DTDP ⇌ ADP + DTTP in the cytosol. Nucleoside-diphosphate kinase (ATP:dTDP) (EC 2.7.4.6), encoded by Nme7 or Nme6 or Nme3 or (Nme2 and Nme1) or Nme7 or (Nme2 and Nme1).
- ATP + DUDP ⇌ ADP + DUTP in the cytosol. Nucleoside-diphosphate kinase (ATP:dUDP) (EC 2.7.4.6), encoded by Nme7 or Nme6 or Nme3 or (Nme2 and Nme1) or Nme7 or (Nme2 and Nme1).
- ATP + CMP ⇌ ADP + CDP in the mitochondria. Cytidylate kinase (CMP),mitochondrial (EC 2.7.4.14, 2.7.4.25), no gene assigned.
- ATP + CDP ⇌ ADP + CTP in the mitochondria. ATP:CDP phosphotransferase, mitochondria (EC 2.7.4.6), encoded by Nme4.
- ATP + CMP ⇌ ADP + CDP in the nucleus. Cytidylate kinase (CMP),nuclear (EC 2.7.4.14, 2.7.4.25), encoded by Cmpk1.
- CMP + DGTP ⇌ CDP + DGDP in the nucleus. Cytidylate kinase (CMP,dGTP),nuclear, encoded by Cmpk1.
- CTP + DCMP ⇌ CDP + DCDP in the nucleus. Cytidylate kinase (dCMP,CTP),nuclear, encoded by Cmpk1.
- CMP + GTP ⇌ CDP + GDP in the nucleus. Cytidylate kinase (CMP),nuclear, encoded by Cmpk1.
- CMP + CTP ⇌ 2 CDP in the nucleus. Cytidylate kinase (CMP,CTP),nuclear, encoded by Cmpk1.
- CMP + UTP ⇌ CDP + UDP in the nucleus. Cytidylate kinase (CMP,UTP),nuclear, encoded by Cmpk1.
- CMP + DATP ⇌ CDP + DADP in the nucleus. Cytidylate kinase (CMP,dATP),nuclear, encoded by Cmpk1.
- CMP + DCTP ⇌ CDP + DCDP in the nucleus. Cytidylate kinase (CMP,dCTP),nuclear, encoded by Cmpk1.
- ATP + CDP ⇌ ADP + CTP in the nucleus. Nucleoside-diphosphate kinase (ATP:CDP),nuclear (EC 2.7.4.6), encoded by (Nme2 and Nme1) or (Nme1 and Nme2).
- CTP + UMP ⇌ CDP + UDP in the nucleus. UMP kinase (CTP),nuclear, encoded by Cmpk1.
- DCMP + DGTP ⇌ DCDP + DGDP in the nucleus. Cytidylate kinase (dCMP,dGTP),nuclear, encoded by Cmpk1.
- DCMP + DCTP ⇌ 2 DCDP in the nucleus. Cytidylate kinase (dCMP,dCTP),nuclear, encoded by Cmpk1.
- DATP + DCMP ⇌ DADP + DCDP in the nucleus. Cytidylate kinase (dCMP,dATP),nuclear, encoded by Cmpk1.
- ATP + DADP ⇌ ADP + DATP in the nucleus. Nucleoside-diphosphate kinase (ATP:dADP), nuclear (EC 2.7.4.6), encoded by (Nme2 and Nme1) or (Nme1 and Nme2).
- DATP + UMP ⇌ DADP + UDP in the nucleus. UMP kinase (dATP),nuclear, encoded by Cmpk1.
- DCMP + UTP ⇌ DCDP + UDP in the nucleus. Cytidylate kinase (dCMP,CTP),nuclear, encoded by Cmpk1.
- ATP + DCMP ⇌ ADP + DCDP in the nucleus. Cytidylate kinase (dCMP),nuclear (EC 2.7.4.13, 2.7.4.14, 2.7.4.25), encoded by Cmpk1.
- DCMP + GTP ⇌ DCDP + GDP in the nucleus. Cytidylate kinase (dCMP,GTP),nuclear, encoded by Cmpk1.
- ATP + DCDP ⇌ ADP + DCTP in the nucleus. Nucleoside-diphosphate kinase (ATP:dCDP), nuclear (EC 2.7.4.6), encoded by (Nme2 and Nme1) or (Nme1 and Nme2).
- DCTP + UMP ⇌ DCDP + UDP in the nucleus. UMP kinase (dCTP),nuclear, encoded by Cmpk1.
- ATP + DGDP ⇌ ADP + DGTP in the nucleus. Nucleoside-diphosphate kinase (ATP:dGDP), nuclear (EC 2.7.4.6), encoded by (Nme2 and Nme1) or (Nme1 and Nme2).
- DGTP + UMP ⇌ DGDP + UDP in the nucleus. UMP kinase (dGTP),nuclear, encoded by Cmpk1.
- Deoxyadenosine + H2O + H+ → Deoxyinosine + Ammonium in the extracellular space. Deoxyadenosine deaminase, extracellular (EC 3.5.4.4), encoded by Ada.
- ATP + Deoxycytidine ⇌ ADP + DCMP + H+ in the mitochondria. Deoxycytidine kinase, mitochondrial (ATP) (EC 2.7.1.145, 2.7.1.213, 2.7.1.74), no gene assigned.
- ATP + Deoxycytidine ⇌ ADP + DCMP + H+ in the nucleus. Deoxycytidine kinase, nuclear (ATP) (EC 2.7.1.145, 2.7.1.213, 2.7.1.74), encoded by Dck.
- Deoxycytidine + UTP ⇌ DCMP + H+ + UDP in the nucleus. Deoxycytidine kinase, nuclear (UTP) (EC 2.7.1.74), encoded by Dck.
- Deoxycytidine + H2O + H+ → Deoxyuridine + Ammonium in the nucleus. Deoxycytidine deaminase, nuclear (EC 3.5.4.5), encoded by Aicda.
- ATP + Deoxyguanosine → ADP + DGMP + H+ in the mitochondria. Deoxyguanosine kinase (EC 2.7.1.113, 2.7.1.145, 2.7.1.74), encoded by Dguok or Dguok or Dguok or Dguok or Dguok.
- DATP + DGMP ⇌ DADP + DGDP in the mitochondria. Deoxyguanylate kinase (dGMP:dATP) (mitochondrial), no gene assigned.
- ATP + DADP ⇌ ADP + DATP in the mitochondria. Nucleoside-diphosphate kinase, mitochondria (EC 2.7.4.6), encoded by Nme4.
- ATP + DGDP ⇌ ADP + DGTP in the mitochondria. Nucleoside-diphosphate kinase (ATP:dGDP), mitochondrial (EC 2.7.4.6), encoded by Nme4.
- ATP + Deoxyuridine → ADP + DUMP + H+ in the cytosol. Deoxyuridine kinase (ATP:Deoxyuridine) (EC 2.7.1.145, 2.7.1.21), encoded by Gm6091 or Tk2.
- Deoxyuridine + Phosphate ⇌ 2-Deoxy-D-ribose 1-phosphate + Uracil in the cytosol. Deoxyuridine phosphorylase (EC 2.4.2.1, 2.4.2.2, 2.4.2.3), encoded by Pnp2 or Upp2.
- ATP + Guanosine → ADP + GMP + H+ in the mitochondria. Guanosine kinase (mitochondrial) (EC 2.7.1.73), no gene assigned.
- ATP + GMP ⇌ ADP + GDP in the mitochondria. Guanylate kinase (GMP:ATP), mitochondrial (EC 2.7.4.8), no gene assigned.
- GTP → 3',5'-Cyclic GMP + Diphosphate in the cytosol. Guanylate cyclase (EC 4.6.1.1, 4.6.1.2), encoded by Gucy2e or Npr1 or Npr2 or (Gucy1a1 and 2974) or (Gucy1a2 and Gucy1b1) or Npr2 or Gucy2f or Gucy2c or (Gucy1a2 and 2974) or (Gucy1a1 and Gucy1b1).
- 3',5'-Cyclic GMP + H2O → GMP + H+ in the cytosol. 3',5'-cyclic-nucleotide phosphodiesterase (EC 3.1.4.17, 3.1.4.35), encoded by Pde3b or Pde1b or Pde1a or Pde3b or Pde10a or Pde11a or Pde5a or Pde3a or Pde6c or Pde1a or Pde5a or (Pde6b and Pde6a and Pde6h) or Pde1c or Pde2a or Pde5a or (Pde6b and Pde6c and Pde6a and Pde6d and Pde6g).
- ATP + Inosine → ADP + H+ + IMP in the mitochondria. Insosine kinase, mitochondrial (EC 2.7.1.73), no gene assigned.
- H2O + IDP → H+ + IMP + Phosphate in the extracellular space. Nucleoside-diphosphatase (IDP), extracellular (EC 3.6.1.5, 3.6.1.6, 3.6.1.64), encoded by Cant1.
- GDP + H2O → GMP + H+ + Phosphate in the extracellular space. Nucleoside-diphosphatase (GDP), extracellular (EC 3.6.1.42, 3.6.1.5, 3.6.1.6), encoded by Cant1.
- GMP + H2O → Guanosine + Phosphate in the extracellular space. 5'-nucleotidase (GMP), extracellular (EC 3.1.3.5), encoded by Nt5e.
- H2O + UDP → H+ + Phosphate + UMP in the endoplasmic reticulum. Nucleoside-diphosphatase (UDP), endoplasmic reticulum (EC 3.1.3.2, 3.6.1.5, 3.6.1.6), no gene assigned.
- H2O + UDP → H+ + Phosphate + UMP in the extracellular space. Nucleoside-diphosphatase (UDP), extracellular (EC 3.1.3.2, 3.6.1.5, 3.6.1.6), encoded by Cant1.
- H2O + UMP → Phosphate + Uridine in the extracellular space. 5'-nucleotidase (UMP), extracellular (EC 3.1.3.5), encoded by Nt5e.
- H2O + UDP → H+ + Phosphate + UMP in the golgi apparatus. Nucleoside-diphosphatase (UDP), Golgi apparatus (EC 3.1.3.2, 3.6.1.5, 3.6.1.6), encoded by Entpd4.
- H2O + UTP → H+ + Phosphate + UDP in the extracellular space. Nucleoside-diphosphatase (UTP), extracellular (EC 3.1.3.2, 3.6.1.15, 3.6.1.39), encoded by Cant1.
- ATP + GDP ⇌ ADP + GTP in the cytosol. Nucleoside-diphosphate kinase (ATP:GDP) (EC 2.7.4.6), encoded by (Nme2 and Nme1) or (Nme2 and Nme1) or Nme3 or Nme6 or Nme7 or Nme7.
- ATP + DIDP ⇌ ADP + DITP in the cytosol. Nucleoside-diphosphate kinase (ATP dIDP) (EC 2.7.4.6), encoded by Nme7 or Nme6 or Nme3 or (Nme2 and Nme1) or Nme7 or (Nme2 and Nme1).
- DITP + H2O → DIMP + H+ + Diphosphate in the cytosol. Nucleoside triphosphate pyrophosphorylase (ditp) (EC 3.6.1.-, 3.6.1.66), encoded by Itpa or Itpa.
- DIMP + H2O → Deoxyinosine + Phosphate in the cytosol. 5'-nucleotidase (dIMP), encoded by Nt5c.
- ATP + DIDP ⇌ ADP + DITP in the mitochondria. Nucleoside-diphosphate kinase (ATP:dIDP), mitochondrial (EC 2.7.4.6), encoded by Nme4.
- ATP + DIDP ⇌ ADP + DITP in the nucleus. Nucleoside-diphosphate kinase (ATP:dIDP), nuclear (EC 2.7.4.6), encoded by (Nme2 and Nme1) or (Nme1 and Nme2).
- ATP + GDP ⇌ ADP + GTP in the mitochondria. Nucleoside-diphosphate kinase (ATP:GDP), mitochondrial (EC 2.7.4.6), encoded by Nme4.
- ATP + GDP ⇌ ADP + GTP in the nucleus. Nucleoside-diphosphate kinase (ATP:GDP), nuclear (EC 2.7.4.6), encoded by (Nme2 and Nme1) or (Nme1 and Nme2).
- ATP + UDP ⇌ ADP + UTP in the cytosol. Nucleoside-diphosphate kinase (ATP:UDP) (EC 2.7.4.6), encoded by (Nme2 and Nme1) or (Nme2 and Nme1) or Nme3 or Nme7 or Nme6 or Nme7.
- ATP + Ammonium + UTP → ADP + CTP + 2 H+ + Phosphate in the cytosol. CTP synthase  NH3 (EC 6.3.4.2), encoded by Ctps1.
- UMP + UTP ⇌ 2 UDP in the cytosol. UMP kinase (UTP), encoded by Cmpk1.
- ATP + UDP ⇌ ADP + UTP in the mitochondria. ATP:UDP phosphotransferase, mitochondria (EC 2.7.4.6), encoded by Nme4.
- ATP + UDP ⇌ ADP + UTP in the nucleus. Nucleoside-diphosphate kinase (ATP:UDP), nuclear (EC 2.7.4.6), encoded by (Nme2 and Nme1) or (Nme1 and Nme2).
- UMP + UTP ⇌ 2 UDP in the nucleus. UMP kinase (UTP),nuclear, encoded by Cmpk1.
- ATP + DTDP ⇌ ADP + DTTP in the mitochondria. ATP:dTDP phosphotransferase, mitochondria (EC 2.7.4.6), encoded by Nme4.
- ATP + DTDP ⇌ ADP + DTTP in the nucleus. Nucleoside-diphosphate kinase (ATP:dTDP), nuclear (EC 2.7.4.6), encoded by (Nme2 and Nme1) or (Nme1 and Nme2).
- ATP + DUDP ⇌ ADP + DUTP in the nucleus. Nucleoside-diphosphate kinase (ATP:dUDP), nuclear (EC 2.7.4.6), encoded by (Nme2 and Nme1) or (Nme1 and Nme2).
- DUTP + H2O → DUMP + H+ + Diphosphate in the nucleus. DUTP diphosphatase, nuclear (EC 3.6.1.-, 3.6.1.23, 3.6.1.9), encoded by Dut.
- ATP + DCDP ⇌ ADP + DCTP in the mitochondria. ATP:dCDP phosphotransferase, mitochondria (EC 2.7.4.6), encoded by Nme4.
- ATP + IDP ⇌ ADP + ITP in the cytosol. Nucleoside diphosphate kinase  ATPIDP (EC 2.7.4.6), encoded by Nme7 or Nme6 or Nme3 or (Nme2 and Nme1) or Nme7 or (Nme2 and Nme1).
- H2O + ITP → H+ + IMP + Diphosphate in the cytosol. Nucleoside triphosphate pyrophosphorylase (itp) (EC 3.6.1.-, 3.6.1.8, 3.6.1.9), encoded by Itpa or Itpa.
- ATP + IDP ⇌ ADP + ITP in the mitochondria. ATP:IDP phosphotransferase, mitochondria (EC 2.7.4.6), encoded by Nme4.
- ATP + IDP ⇌ ADP + ITP in the nucleus. Nucleoside-diphosphate kinase (ATP:IDP), nuclear (EC 2.7.4.6), encoded by (Nme2 and Nme1) or (Nme1 and Nme2).
- H2O + UMP → Phosphate + Uridine in the mitochondria. 5'-nucleotidase (UMP), mitochondrial (EC 3.1.3.5), encoded by Nt5m.
- CMP + H2O → Cytidine + Phosphate in the extracellular space. 5'-nucleotidase (CMP), extracellular (EC 3.1.3.5, 3.1.3.91), encoded by Nt5e.
- AMP + H2O → Adenosine + Phosphate in the extracellular space. 5'-nucleotidase (AMP), extracellular (EC 3.1.3.5), encoded by Nt5e.
- Adenosine + H2O + H+ → Inosine + Ammonium in the extracellular space. Adenosine deaminase, extracellular (EC 3.5.4.4), encoded by Ada.
- DGMP + H2O → Deoxyguanosine + Phosphate in the cytosol. 5'-nucleotidase (dGMP) (EC 3.1.3.5, 3.1.3.89), encoded by Nt5c2 or Nt5c.
- GTP + H2O → GDP + H+ + Phosphate in the extracellular space. Nucleoside-triphosphatase (GTP) (EC 3.6.1.15, 3.6.1.5, 3.6.5.1), encoded by Cant1.
- H2O + XTP → H+ + Diphosphate + Xanthosine 5'-phosphate in the cytosol. Nucleoside triphosphate pyrophosphorylase (xtp) (EC 3.6.1.-, 3.6.1.66), encoded by Itpa or Itpa.
- CAMP + H2O → AMP + H+ in the golgi apparatus. 3',5'-cyclic-nucleotide phosphodiesterase,Golgi (EC 3.1.4.17, 3.1.4.53), encoded by Pde10a.
- 3',5'-Cyclic GMP + H2O → GMP + H+ in the golgi apparatus. 3',5'-cyclic-nucleotide phosphodiesterase, Golgi (EC 3.1.4.17, 3.1.4.35), encoded by Pde10a.
- ATP + H+ + Sulfate → Adenosine 5'-phosphosulfate + Diphosphate in the cytosol. Sulfate adenylyltransferase (EC 2.7.7.4), encoded by Papss2 or Papss1.
- Adenosine 5'-phosphosulfate + ATP → ADP + H+ + 3'-Phosphoadenylyl sulfate in the cytosol. Adenylyl-sulfate kinase (EC 2.7.1.25), encoded by Papss2 or Papss1.
- H2O + 3'-Phosphoadenylyl sulfate → Adenosine 5'-phosphosulfate + Phosphate in the cytosol. 3'-Phospho-5'-adenylyl sulfate 3'-phosphohydrolase (EC 3.1.3.7), encoded by Bpnt1.
- ATP + Thymidine → ADP + DTMP + H+ in the cytosol. Thymidine kinase (ATP:thymidine) (EC 2.7.1.145, 2.7.1.21), encoded by Tk2 or Gm6091.
- H+ + Nicotinamide adenine dinucleotide phosphate - reduced + Oxidized thioredoxin → Nicotinamide adenine dinucleotide phosphate + Reduced thioredoxin in the mitochondria. Thioredoxin reductase  NADPH (EC 1.6.4.5, 1.8.1.9), encoded by Txnrd2 or Txnrd3 or Txnrd2 or Txnrd2.
- ATP + UMP ⇌ ADP + UDP in the cytosol. UMP kinase (EC 2.7.4.14, 2.7.4.22, 2.7.4.4), encoded by Cmpk1.
- GTP + UMP ⇌ GDP + UDP in the cytosol. UMP kinase (GTP), encoded by Cmpk1.
- GTP + UMP ⇌ GDP + UDP in the nucleus. UMP kinase (GTP),nuclear, encoded by Cmpk1.
- ATP + UMP ⇌ ADP + UDP in the mitochondria. UMP kinase (mitochondrial, ATP) (EC 2.7.4.14, 2.7.4.22, 2.7.4.4), no gene assigned.
- ATP + UMP ⇌ ADP + UDP in the nucleus. UMP kinase  nuclear (EC 2.7.4.14, 2.7.4.22, 2.7.4.4), encoded by Cmpk1.
- Deoxyadenosine + H2O + H+ → Deoxyinosine + Ammonium in the cytosol. Deoxyadenosine deaminase (EC 3.5.4.4), encoded by Ada.
- ATP + Deoxyadenosine → ADP + DAMP + H+ in the cytosol. Deoxyadenosine kinase (EC 2.7.1.145, 2.7.1.74, 2.7.1.76), no gene assigned.
- DAMP + H2O → Deoxyadenosine + Phosphate in the cytosol. 5'-nucleotidase (dAMP) (EC 3.1.3.5, 3.1.3.89), encoded by Nt5c2.
- ATP + Deoxyuridine → ADP + DUMP + H+ in the mitochondria. Deoxyuridine kinase (ATP:Deoxyuridine), mitochondrial (EC 2.7.1.145, 2.7.1.21), encoded by Tk2.
- DUMP + H2O → Deoxyuridine + Phosphate in the mitochondria. 5'-nucleotidase (dUMP),mitochondrial (EC 3.1.3.5, 3.1.3.89), encoded by Nt5m.
- ATP + DUMP ⇌ ADP + DUDP in the mitochondria. Uridylate kinase (dUMP), mitochondrial (EC 2.7.4.13, 2.7.4.4, 2.7.4.9), no gene assigned.
- ATP + DUDP ⇌ ADP + DUTP in the mitochondria. ATP:dUDP phosphotransferase, mitochondria (EC 2.7.4.6), encoded by Nme4.
- DUTP + H2O → DUMP + H+ + Diphosphate in the mitochondria. DUTP diphosphatase (EC 3.6.1.-, 3.6.1.23, 3.6.1.9), encoded by Dut.
- DTMP + H2O → Phosphate + Thymidine in the mitochondria. 5'-nucleotidase (dTMP), mitochondrial (EC 3.1.3.35, 3.1.3.5, 3.1.3.89), encoded by Nt5m.
- ATP + Thymidine → ADP + DTMP + H+ in the mitochondria. Thymidine kinase (ATP:thymidine) (EC 2.7.1.145, 2.7.1.21), encoded by Tk2.

Genes: Ada, Ak5, Ak7, Ak1, Ak3, Adcy9, Adcy1, Adcy2, Adcy6, Adcy10, Adcy3, Adcy8, Adcy7, Adcy4, Adcy5, Adk, Nudt5, Nudt9, Papss2, Papss1, Adsl, Adss1, Adss2, Ampd3, Ampd1, Ampd2, Nudt2, Entpd6, Entpd1, Entpd2, Entpd3, Entpd5, Bpnt1, Ctps1, Uck2, Uck1, Aicda, Cmpk1, Dck, Guk1, Dguok, Dtymk, Gm6091, Tk2, Pnp2, Upp2, Dut, Gmpr2, Gmpr, Gmps, Gucy2e, Npr1, Npr2, Gucy1a1, 2974, Gucy1a2, Gucy1b1, Gucy2f, Gucy2c, Impdh2, Impdh1, Cant1, Entpd4, Nme2, Nme1, Nme3, Nme6, Nme7, Nme4, Nt5c2, Nt5c, Nt5m, Nt5e, Itpa, Pde8a, Pde11a, Pde1a, Pde3b, Pde10a, Pde4d, Pde7a, Pde3a, Pde4b, Pde1b, Pde4c, Pde1c, Pde8b, Pde2a, Pde7b, Pde5a, Pde6c, Pde6b, Pde6a, Pde6h, Pde6d, Pde6g, Rrm1, Rrm2, Tyms, Txnrd1, Txnrd2, Txnrd3